Fatty Acid Metabolism in an organism or community that the file does not name
Subsystem of SRR9206030.asm1 (Gibbons-Lab/2021_microbiome_course_data), a genome-scale metabolic model of an organism or community that the file does not name. It holds 42 reactions and 13 genes.
The model file names no subsystems; reactions are grouped by the subsystem or pathway that their identifiers have in BiGG, VMH, KEGG or MetaCyc, so a group may be only a fragment of its pathway.

- 3 Hydroxy 4Z decenoyl CoA ⇌ 2 trans 4 cis decadienoyl CoA + H2O in the cytosol. 3 hydroxyacyl CoA dehydratase  3 hydroxy  4Z  decenyl CoA, encoded by k141_19_23.
- H2O + Linoleic coenzyme A → CoA + H+ + Linoleic acid (all cis C18:2) n-6 in the cytosol. Linoleoyl-CoA hydrolase (18:2(9Z,12Z)) (EC 3.1.2.2), no gene assigned.
- ATP + CoA + Tetradecenoate (n-C14:1) → AMP + Diphosphate + Tetradecenoyl-CoA (n-C14:1CoA) in the cytosol. Fatty acid  CoA ligase  tetradecenoate (EC 6.2.1.3), encoded by k141_14_41 or k141_27_91 or k141_70_82 or k141_73_256 or k141_78_52.
- ATP + CoA + Hexanoate (n-C6:0) → AMP + Hexanoyl-CoA (n-C6:0CoA) + Diphosphate in the cytosol. Fatty acid  CoA ligase  hexanoate, encoded by k141_14_41.
- ATP [cytosol] + CoA [cytosol] + H+ [periplasm] + 10 Phenyldecanoic acid [periplasm] → AMP [cytosol] + H+ [cytosol] + Phenyl Decanoyl CoA Phe C100CoA [cytosol] + Diphosphate [cytosol]. Fatty acid  CoA ligase  Phenyl decanoate transport via vectoral Co A coupling, encoded by k141_14_41 or k141_73_50.
- FAD + Phenyl Decanoyl CoA Phe C100CoA + 2 H+ ⇌ FADH2 + Phenyl deca 2 enoyl CoA in the cytosol. Acyl CoA dehydrogenase  Phenyldecanoyl CoA, encoded by k141_79_15.
- H2O + Phenyl deca 2 enoyl CoA ⇌ 3 Hydroxyphenyldecanoyl CoA in the cytosol. 3 hydroxyacyl CoA dehydratase  3 hydroxyphenyldecanoyl CoA, encoded by k141_19_23.
- 3 Hydroxyphenyldecanoyl CoA + NAD+ → 3 Oxophenyldecanoyl CoA + H+ + NADH in the cytosol. 3 hydroxyacyl CoA dehydrogenase  3 oxophenydecanoyl CoA, no gene assigned.
- ATP [cytosol] + CoA [cytosol] + H+ [periplasm] + 5 phenylvaleric acid [periplasm] → AMP [cytosol] + H+ [cytosol] + Diphosphate [cytosol] + Phenyl Pentanoyl CoA Phe C50CoA [cytosol]. Fatty acid  CoA ligase  Phenyl pentanoate transport via vectoral Co A coupling, encoded by k141_14_41 or k141_73_50.
- FAD + Phenyl Pentanoyl CoA Phe C50CoA + 2 H+ ⇌ FADH2 + Phenyl pent 2 enoyl CoA in the cytosol. Acyl CoA dehydrogenase  Phenylpentanoyl CoA, encoded by k141_79_15.
- H2O + Phenyl pent 2 enoyl CoA ⇌ 3 Hydroxyphenylpentanoyl CoA in the cytosol. 3 hydroxyacyl CoA dehydratase  3 hydroxyphenylpentanoyl CoA, encoded by k141_19_23.
- 3 Hydroxyphenylpentanoyl CoA + NAD+ → 3 Oxophenylpentanoyl CoA + H+ + NADH in the cytosol. 3 hydroxyacyl CoA dehydrogenase  3 oxophenypentanoyl CoA, no gene assigned.
- ATP [cytosol] + CoA [cytosol] + H+ [periplasm] + 6 Phenylhexanoic acid [periplasm] → AMP [cytosol] + H+ [cytosol] + Phenyl Hexanoyl CoA Phe C160CoA [cytosol] + Diphosphate [cytosol]. Fatty acid  CoA ligase  Phenyl hexanoate transport via vectoral Co A coupling, encoded by k141_14_41 or k141_73_50.
- FAD + Phenyl Hexanoyl CoA Phe C160CoA + 2 H+ ⇌ FADH2 + Phenyl hexa 2 enoyl CoA in the cytosol. Acyl CoA dehydrogenase  Phenylhexanoyl CoA, encoded by k141_79_15.
- ATP [cytosol] + CoA [cytosol] + H+ [periplasm] + 7 Phenylheptanoic acid [periplasm] → AMP [cytosol] + H+ [cytosol] + Phenyl Heptanoyl CoA Phe C70CoA [cytosol] + Diphosphate [cytosol]. Fatty acid  CoA ligase  Phenyl heptanoate transport via vectoral Co A coupling, encoded by k141_14_41 or k141_73_50.
- FAD + Phenyl Heptanoyl CoA Phe C70CoA + 2 H+ ⇌ FADH2 + Phenyl hepta 2 enoyl CoA in the cytosol. Acyl CoA dehydrogenase  Phenylheptanoyl CoA, encoded by k141_79_15.
- ATP [cytosol] + CoA [cytosol] + H+ [periplasm] + 8 Phenyloctanoic acid [periplasm] → AMP [cytosol] + H+ [cytosol] + Phenyl Octanoyl CoA Phe C80CoA [cytosol] + Diphosphate [cytosol]. Fatty acid  CoA ligase  Phenyl octanoate transport via vectoral Co A coupling, encoded by k141_14_41 or k141_73_50.
- FAD + Phenyl Octanoyl CoA Phe C80CoA + 2 H+ ⇌ FADH2 + Phenyl octa 2 enoyl CoA in the cytosol. Acyl CoA dehydrogenase  Phenyloctanoyl CoA, encoded by k141_79_15.
- ATP [cytosol] + CoA [cytosol] + H+ [periplasm] + 9 Phenylnonanoic acid [periplasm] → AMP [cytosol] + H+ [cytosol] + Phenyl nonanoyl CoA Phe C90CoA [cytosol] + Diphosphate [cytosol]. Fatty acid  CoA ligase  Phenyl nonanoate transport via vectoral Co A coupling, encoded by k141_14_41 or k141_73_50.
- FAD + Phenyl nonanoyl CoA Phe C90CoA + 2 H+ ⇌ FADH2 + Phenyl nona 2 enoyl CoA in the cytosol. Acyl CoA dehydrogenase  Phenylnonanoyl CoA, encoded by k141_79_15.
- H2O + Phenyl nona 2 enoyl CoA ⇌ 3 Hydroxyphenylnonanoyl CoA in the cytosol. 3 hydroxyacyl CoA dehydratase  3 hydroxyphenylnonanoyl CoA, encoded by k141_19_23.
- 3 Hydroxyphenylnonanoyl CoA + NAD+ → 3 Oxophenylnonanoyl CoA + H+ + NADH in the cytosol. 3 hydroxyacyl CoA dehydrogenase  3 oxophenynonanoyl CoA, no gene assigned.
- 3 Hydroxy 4Z decenoyl CoA + NAD+ → 3 oxo 4Z decenoyl CoA + H+ + NADH in the cytosol. 3 hydroxyacyl CoA dehydrogenase  3 oxo  4Z  decenyl CoA, no gene assigned.
- H2O + Vaccenyl coenzyme A → CoA + H+ + Vaccenic acid in the cytosol. Palmitoyl Coenzyme A Hydrolase, no gene assigned.
- 3 Oxophenylhexanoyl CoA + CoA → Acetyl-CoA + 4 Phenyl butyryl CoA Phe C4CoA in the cytosol. Acetyl CoA C acyltransferase  3 oxophenylhexanoyl CoA, no gene assigned.
- Acetyl-CoA + 8 H+ + 3 Malonyl CoA + 6 NADPH → 3 CO2 + 4 CoA + 2 H2O + 6 NADP+ + Octanoate (n-C8:0) in the cytosol. Fatty acid synthase  n C80   lumped reaction (EC 2.3.1.85), encoded by k141_73_17.
- 3 H+ + Malonyl CoA + 2 NADPH + Octanoate (n-C8:0) → CO2 + CoA + Decanoate (n-C10:0) + H2O + 2 NADP+ in the cytosol. Fatty acid synthase  n C100 (EC 2.3.1.85), encoded by k141_73_17.
- Decanoate (n-C10:0) + 3 H+ + Malonyl CoA + 2 NADPH → CO2 + CoA + Dodecanoate (n-C12:0) + H2O + 2 NADP+ in the cytosol. Fatty acid synthase  n C120 (EC 2.3.1.85), encoded by k141_73_17.
- Dodecanoate (n-C12:0) + 3 H+ + Malonyl CoA + 2 NADPH → CO2 + CoA + H2O + 2 NADP+ + Tetradecanoate (n-C14:0) in the cytosol. Fatty acid synthase  n C140 (EC 2.3.1.85), encoded by k141_73_17 or k141_84_4.
- 3 H+ + Malonyl CoA + 2 NADPH + Tetradecanoate (n-C14:0) → CO2 + CoA + H2O + Hexadecanoate (n-C16:0) + 2 NADP+ in the cytosol. Fatty acid synthase  n C160 (EC 2.3.1.85), encoded by k141_73_17.
- 3 H+ + Hexadecanoate (n-C16:0) + Malonyl CoA + 2 NADPH → CO2 + CoA + H2O + 2 NADP+ + Octadecanoate (n-C18:0) in the cytosol. Fatty acid synthase  n C180 (EC 2.3.1.85), encoded by k141_73_17.
- 4 H+ + Hexadecanoate (n-C16:0) + Malonyl CoA + 3 NADPH + O2 → CO2 + CoA + 3 H2O + 3 NADP+ + Octadecenoate (n-C18:1) in the cytosol. Fatty acid synthase  n C181, encoded by k141_73_17.
- 4 H+ + Malonyl CoA + 3 NADPH + O2 + Tetradecanoate (n-C14:0) → CO2 + CoA + 3 H2O + Hexadecenoate (n-C16:1) + 3 NADP+ in the cytosol. Fatty acid synthase  n C161, encoded by k141_73_17.
- ATP + CoA + Dodecanoate (n-C12:0) → AMP + Dodecanoyl-CoA (n-C12:0CoA) + Diphosphate in the cytosol. Long-Chain-Fatty-Acid Coenzyme A Ligase, encoded by k141_14_41 or k141_27_91 or k141_73_256 or k141_78_52.
- FAD + 4 Phenyl butyryl CoA Phe C4CoA + 2 H+ ⇌ FADH2 + 4 Phenyl but 2 enoyl CoA in the cytosol. Acyl CoA dehydrogenase  Phenylbutyryl CoA, encoded by k141_79_15.
- H+ + Malonyl CoA → Acetyl-CoA + CO2 in the cytosol. Malonyl-CoA Decarboxylase cytoplasmic (EC 4.1.1.9), encoded by k141_20_16 and k141_34_22 and k141_86_64.
- H2O + Pentanoyl-CoA → CoA + H+ + Pentanoate in the cytosol. Fatty acid CoA thioesterase  pentanoate, no gene assigned.
- ATP + CoA + Pentanoate → AMP + Diphosphate + Pentanoyl-CoA in the cytosol. Fatty acid  CoA ligase  pentanoate, encoded by k141_14_41.
- H2O + Heptanoyl-COA → CoA + H+ + Heptanoate in the cytosol. Fatty acid CoA thioesterase  heptanoate, no gene assigned.
- ATP + CoA + Heptanoate → AMP + Heptanoyl-COA + Diphosphate in the cytosol. Acyl-CoA synthetase (7:0), encoded by k141_14_41 or k141_73_256.
- H2O + Nonanoyl CoA → CoA + H+ + Nonanoate in the cytosol. Fatty acid CoA thioesterase  nonanoate, no gene assigned.
- ATP + CoA + Nonanoate → AMP + Nonanoyl CoA + Diphosphate in the cytosol. Fatty acid  CoA ligase  nonanoic acid, encoded by k141_14_41.

Genes: k141_79_15, k141_19_23, k141_14_41, k141_27_91, k141_70_82, k141_73_256, k141_78_52, k141_73_50, k141_73_17, k141_84_4, k141_20_16, k141_34_22, k141_86_64